Glyoxylate and dicarboxylate metabolism in Liquorilactobacillus vini DSM 20605
Subsystem of Lactobacillus vini DSM 20605 (Tjmoutinho/Lactobacillus), a genome-scale metabolic model of Liquorilactobacillus vini DSM 20605. It holds 5 reactions and 4 genes.
The model file names no subsystems; reactions are grouped by the subsystem or pathway that their identifiers have in BiGG, VMH, KEGG or MetaCyc, so a group may be only a fragment of its pathway.

- NAD + Glycerate <=> NADH + H+ + Tartronate semialdehyde in the cytosol. (R)-Glycerate:NAD+ oxidoreductase (EC 1.1.1.60), encoded by 1133569_._3_._peg_._1011 or 1133569_._3_._peg_._1011.
- NADP + Glycerate <=> NADPH + H+ + Tartronate semialdehyde in the cytosol. (R)-Glycerate:NADP+ oxidoreductase (EC 1.1.1.60), encoded by 1133569_._3_._peg_._1011 or 1133569_._3_._peg_._1011.
- NAD + Glycine + Tetrahydrofolate <=> NADH + CO2 + NH3 + 5-10-Methylenetetrahydrofolate in the cytosol. glycine synthase (EC 1.4.4.2, 1.8.1.4, 2.1.2.10), encoded by 1133569_._3_._peg_._731.
- H2O + 2-Phosphoglycolate => Phosphate + Glycolate in the cytosol. 2-Phosphoglycolate phosphohydrolase (EC 3.1.3.18), encoded by 1133569_._3_._peg_._1612.
- O2 + Glycolate => H2O2 + Glyoxalate in the cytosol. Glycolate:oxygen 2-oxidoreductase (EC 1.1.3.15), encoded by 1133569_._3_._peg_._455.

Genes: 1133569_._3_._peg_._1011, 1133569_._3_._peg_._731, 1133569_._3_._peg_._455, 1133569_._3_._peg_._1612